Cardiolipin Biosynthesis CL(i-13:0/i-17:0/a-15:0/a-21:0) (SMP0058547, PW059472)

Organism: Homo sapiens
Category: Disease

Description:
Cardiolipin (CL) is an important component of the inner mitochondrial membrane where it constitutes about 20% of the total lipid composition. It is essential for the optimal function of numerous enzymes that are involved in mitochondrial energy metabolism. (Wikipedia) Cardiolipin biosynthesis occurs mainly in the mitochondria, but there also exists an alternative synthesis route for CDP-diacylglycerol that takes place in the endoplasmic reticulum. This second route may supplement this pathway. All membrane-localized enzymes are coloured dark green in the image. First, dihydroxyacetone phosphate (or glycerone phosphate) from glycolysis is used by the cytosolic enzyme glycerol-3-phosphate dehydrogenase [NAD(+)] to synthesize sn-glycerol 3-phosphate. Second, the mitochondrial outer membrane enzyme glycerol-3-phosphate acyltransferase esterifies an acyl-group to the sn-1 position of sn-glycerol 3-phosphate to form 1-acyl-sn-glycerol 3-phosphate (lysophosphatidic acid or LPA). Third, the enzyme 1-acyl-sn-glycerol-3-phosphate acyltransferase converts LPA into phosphatidic acid (PA or 1,2-diacyl-sn-glycerol 3-phosphate) by esterifying an acyl-group to the sn-2 position of the glycerol backbone. PA is then transferred to the inner mitochondrial membrane to continue cardiolipin synthesis. Fourth, magnesium-dependent phosphatidate cytidylyltransferase catalyzes the conversion of PA into CDP-diacylglycerol. Fifth, CDP-diacylglycerol--glycerol-3-phosphate 3-phosphatidyltransferase synthesizes phosphatidylglycerophosphate (PGP). Sixth, phosphatidylglycerophosphatase and protein-tyrosine phosphatase dephosphorylates PGP to form phosphatidylglycerol (PG). Last, cardiolipin synthase catalyzes the synthesis of cardiolipin by transferring a phosphatidyl group from a second CDP-diacylglycerol to PG. It requires a divalent metal cation cofactor. Newly synthesized cardiolipins undergo remodeling, a process carried out by the enzyme tafazzin. A mutated tafazzin gene disrupts this post-synthetic remodeling and causes Barth syndrome (BTHS), an X-linked human disease (PMID: 16973164). BTHS patients seem to lack acyl specificity and consequently, many potential cardiolipin species can exist (PMID: 16226238).

Reactions:
1. NADH + Dihydroxyacetone phosphate + Hydrogen Ion => NAD + Glycerol 3-phosphate; catalyst: Glycerol-3-phosphate dehydrogenase [NAD(+)], cytoplasmic (GPD1)
2. Isotridecanoyl-CoA + Glycerol 3-phosphate => Coenzyme A + LPA(i-13:0/0:0); catalyst: Glycerol-3-phosphate acyltransferase 1, mitochondrial (GPAM)
3. LPA(i-13:0/0:0) + Isoheptadecanoyl-CoA => Coenzyme A + PA(i-13:0/i-17:0); catalyst: 1-acyl-sn-glycerol-3-phosphate acyltransferase epsilon (AGPAT5)
4. Cytidine triphosphate + PA(i-13:0/i-17:0) => CDP-DG(i-13:0/i-17:0) + Pyrophosphate; catalyst: Phosphatidate cytidylyltransferase 2 (CDS2); EC 2.7.7.41
5. CDP-DG(i-13:0/i-17:0) + Glycerol 3-phosphate => Cytidine monophosphate + PGP(i-13:0/i-17:0); catalyst: CDP-diacylglycerol--glycerol-3-phosphate 3-phosphatidyltransferase, mitochondrial (PGS1); EC 2.7.8.5
6. Water + PGP(i-13:0/i-17:0) => PG(i-13:0/i-17:0) + Phosphate; catalyst: Phosphatidylglycerophosphatase and protein-tyrosine phosphatase 1 (PTPMT1)
7. CDP-DG(a-15:0/a-21:0) + PG(i-13:0/i-17:0) => Cytidine monophosphate + CL(i-13:0/i-17:0/a-15:0/a-21:0); catalyst: Cardiolipin synthase (CRLS1)

Linked pathways:
Glycolysis via Dihydroxyacetone phosphate

Proteins:
Phosphatidate cytidylyltransferase 2 (CDS2, O95674); Cardiolipin synthase (CRLS1, Q9UJA2); CDP-diacylglycerol--glycerol-3-phosphate 3-phosphatidyltransferase, mitochondrial (PGS1, Q32NB8); Glycerol-3-phosphate acyltransferase 1, mitochondrial (GPAM, Q9HCL2); Glycerol-3-phosphate dehydrogenase [NAD(+)], cytoplasmic (GPD1, P21695); Phosphatidylglycerophosphatase and protein-tyrosine phosphatase 1 (PTPMT1, Q8WUK0); 1-acyl-sn-glycerol-3-phosphate acyltransferase epsilon (AGPAT5, Q9NUQ2)

Metabolites:
CDP-DG(a-15:0/a-21:0); CDP-DG(i-13:0/i-17:0); CL(i-13:0/i-17:0/a-15:0/a-21:0); Coenzyme A; Cytidine monophosphate; Cytidine triphosphate; Dihydroxyacetone phosphate; Glycerol 3-phosphate; Hydrogen Ion; Isoheptadecanoyl-CoA; Isotridecanoyl-CoA; LPA(i-13:0/0:0); NAD; NADH; PA(i-13:0/i-17:0); PG(i-13:0/i-17:0); PGP(i-13:0/i-17:0); Phosphate; Pyrophosphate; Water

References:
PMID 16678169, PMID 21173190, PMID 22409430, PMID 18238778, PMID 16460752, PMID 24549054, PMID 7772607, PMID 14702039, PMID 17974005